AGORA2 Helicobacter pylori UM034: Bile acid metabolism
Organism: Helicobacter pylori UM034
3 reactions and 1 gene.
Reactions are grouped by the subsystem they have in other AGORA2 strains.

- 7alpha,12alpha-Dihydroxy-3-oxochol-4-enoate <=> H2O + 12alpha-Hydroxy-3-oxochola-4,6-dienoate in the cytoplasm. 7alpha,12alpha-dihydroxy-3-oxochol-4-enoate hydro-lyase, encoded by WP_024116650.1.
- Glycodeoxycholic Acid + H2O => deoxycholic acid + Glycine + H+ in the periplasm. Glycodeoxycholate hydrolysis by bile salt hydrolase (EC 3.5.1.24), periplasmatic, no gene assigned.
- H2O + Taurodeoxycholic acid => deoxycholic acid + Taurine in the periplasm. Taurodeoxycholate hydrolysis by bile salt hydrolase (EC 3.5.1.24), periplasmatic, no gene assigned.